SRR9205939.asm1 (Gibbons-Lab/2021_microbiome_course_data): Citric Acid Cycle
Organism: an organism or community that the file does not name
15 reactions and 16 genes.
The model file names no subsystems; reactions are grouped by the subsystem or pathway that their identifiers have in BiGG, VMH, KEGG or MetaCyc, so a group may be only a fragment of its pathway.

1. FRD, EC 1.3.5.1
   FADH2 + Fumarate → FAD + Succinate  (cytosol)
   Genes: k141_3_24

2. Succinyl-CoA synthetase (ADP-forming) (SUCOAS), EC 6.2.1.5
   ATP + CoA + Succinate ⇌ ADP + Phosphate + Succinyl-CoA  (cytosol)
   Genes: k141_3_54

3. Fumarate reductase (FRD2)
   Fumarate + Menaquinol 8 → Menaquinone 8 + Succinate  (cytosol)
   Genes: k141_3_24 or k141_47_17

4. Fumarate reductase (FRD3), EC 1.3.99.1
   2-Demethylmenaquinol 8 + Fumarate → 2-Demethylmenaquinone 8 + Succinate  (cytosol)
   Genes: k141_3_24 or k141_47_17

5. Fumarase (FUM), EC 4.2.1.2
   Fumarate + H2O ⇌ L-Malate  (cytosol)
   Genes: k141_19_19 or k141_64_15

6. Malate dehydrogenase (MDH), EC 1.1.1.299, 1.1.1.37
   L-Malate + NAD+ ⇌ H+ + NADH + Oxaloacetate  (cytosol)
   Genes: k141_77_41

7. Citrate synthase (CS), EC 2.3.3.1, 2.3.3.16, 2.3.3.3
   Acetyl-CoA + H2O + Oxaloacetate → Citrate + CoA + H+  (cytosol)
   Genes: k141_89_65

8. Aconitate hydratase (ACONT), EC 4.2.1.3
   Citrate ⇌ Isocitrate  (cytosol)
   Genes: k141_89_63 or (k141_98_3 and k141_98_4)

9. Aconitase (half-reaction B, Isocitrate hydro-lyase) (ACONTb), EC 4.2.1.3
   Cis-Aconitate + H2O ⇌ Isocitrate  (cytosol)
   Genes: k141_89_63

10. Isocitrate dehydrogenase (NADP) (ICDHyr), EC 1.1.1.42
   Isocitrate + NADP+ ⇌ 2-Oxoglutarate + CO2 + NADPH  (cytosol)
   Genes: k141_89_64

11. 2-Oxogluterate dehydrogenase (AKGDH), EC 1.2.1.52, 1.2.4.2, 1.8.1.4, 2.3.1.61
   2-Oxoglutarate + CoA + NAD+ → CO2 + NADH + Succinyl-CoA  (cytosol)
   Genes: k141_3_26 or k141_81_35

12. MNXR84838 (KGD2)
   2-Oxoglutarate + CoA + 2 Oxidized ferredoxin → CO2 + 2 Reduced ferredoxin + H+ + Succinyl-CoA  (cytosol)
   Genes: k141_76_69 and k141_76_70

13. 2 oxoglutarate decarboxylase (OXGDC), EC 4.1.1.71
   2-Oxoglutarate + H+ → CO2 + Succinic semialdehyde  (cytosol)
   Genes: k141_62_8

14. Aconitase (half-reaction A, Citrate hydro-lyase) (ACONTa), EC 4.2.1.3
   Citrate ⇌ Cis-Aconitate + H2O  (cytosol)
   Genes: k141_89_63

15. Succinate dehydrogenase (SUCD1), EC 1.3.5.1
   FADH2 + Fumarate → FAD + Succinate  (cytosol)
   Genes: k141_3_24 or k141_47_17